Merdicola_sp001915925_corn_gapFilled_adapted (ParkinsonLab/Chicken_microbiome): Bifidobacterium shunt
Organism: an organism or community that the file does not name
13 reactions and 6 genes.

reaction | equation | compartment | EC | gene rule | PMID
ATP:pyruvate 2-O-phosphotransferase | H+ + ADP + Phosphoenolpyruvate → ATP + Pyruvate | cytosol | 2.7.1.40 | k141_914_1160_3 | -
(S)-Lactate:NAD+ oxidoreductase | NAD + L-Lactate ⇌ H+ + Pyruvate + NADH | cytosol | 1.1.1.27 | k141_332_1153_242 | -
ATP:acetate phosphotransferase | ATP + Acetate ⇌ ADP + Acetylphosphate | cytosol | 2.7.2.1 | k141_1095_24703_25887 | -
GTP:pyruvate 2-O-phosphotransferase | H+ + Phosphoenolpyruvate + GDP → Pyruvate + GTP | cytosol | 2.7.1.40 | k141_914_1160_3 | -
CTP:pyruvate 2-O-phosphotransferase | H+ + Phosphoenolpyruvate + CDP → Pyruvate + CTP | cytosol | 2.7.1.40 | k141_914_1160_3 | -
UTP:pyruvate 2-O-phosphotransferase | H+ + UDP + Phosphoenolpyruvate → Pyruvate + UTP | cytosol | 2.7.1.40 | k141_914_1160_3 | -
ITP:pyruvate 2-O-phosphotransferase | H+ + Phosphoenolpyruvate + IDP → Pyruvate + ITP | cytosol | 2.7.1.40 | k141_914_1160_3 | -
D-Glyceraldehyde-3-phosphate:NAD+ oxidoreductase(phosphorylating) | Phosphate + NAD + Glyceraldehyde3-phosphate ⇌ H+ + NADH + 1,3-Bisphospho-D-glycerate | cytosol | 1.2.1.12 | k141_617_1822_818 | -
dATP:pyruvate 2-O-phosphotransferase | H+ + Phosphoenolpyruvate + dADP → Pyruvate + dATP | cytosol | 2.7.1.40 | k141_914_1160_3 | -
2-Phospho-D-glycerate 2,3-phosphomutase | 2-Phospho-D-glycerate ⇌ 3-Phosphoglycerate | cytosol | 5.4.2.12 | k141_319_417_1112 or k141_634_2042_3562 | -
dGTP:pyruvate 2-O-phosphotransferase | H+ + Phosphoenolpyruvate + dGDP → Pyruvate + dGTP | cytosol | 2.7.1.40 | k141_914_1160_3 | -
NTP:pyruvate O2-phosphotransferase | H+ + Phosphoenolpyruvate + NDP → Pyruvate + NTP | cytosol | 2.7.1.40 | k141_914_1160_3 | -
3-Mercaptolactate:NAD+ oxidoreductase | NAD + 3-Mercaptolactate ⇌ H+ + NADH + Mercaptopyruvate | cytosol | 1.1.1.27 | k141_332_1153_242 | -